Phenylalanine, tyrosine and tryptophan biosynthesis in Saccharomyces cerevisiae S288C
Subsystem of The Consensus Genome-Scale Metabolic Model of Yeast (hongzhonglu/digital_cell_course), a genome-scale metabolic model of Saccharomyces cerevisiae S288C. It holds 20 reactions and 14 genes.

1. 2-deoxy-D-arabino-heptulosonate 7-phosphate synthetase (r_0020), EC 2.5.1.54
   D-erythrose 4-phosphate + H2O + phosphoenolpyruvate -> 7-phospho-2-dehydro-3-deoxy-D-arabino-heptonic acid + phosphate  (mitochondrion)
   Genes: ARO3 or ARO4
   KEGG R01826; MetaNetX MNXR97218

2. 3-dehydroquinate synthase (r_0040), EC 1.1.1.25, 2.5.1.19, 2.7.1.71, 4.2.1.10, 4.2.3.4
   7-phospho-2-dehydro-3-deoxy-D-arabino-heptonic acid -> 3-dehydroquinate + phosphate  (cytoplasm)
   Genes: ARO1
   Evidence: PMID 6355828
   KEGG R03083; MetaNetX MNXR97447

3. 3-dehydroquinate dehydratase (r_0039), EC 1.1.1.25, 2.5.1.19, 2.7.1.71, 4.2.1.10, 4.2.3.4
   3-dehydroquinate -> 3-dehydroshikimate + H2O  (cytoplasm)
   Genes: ARO1
   KEGG R03084; MetaNetX MNXR97449

4. shikimate dehydrogenase (r_0996), EC 1.1.1.25, 2.5.1.19, 2.7.1.71, 4.2.1.10, 4.2.3.4
   3-dehydroshikimate + H+ + NADPH -> NADP(+) + shikimate  (cytoplasm)
   Genes: ARO1
   Evidence: PMID 6355828
   KEGG R02413; MetaNetX MNXR104378

5. prephenate dehydrogenase (NADP) (r_0939), EC 1.3.1.13
   NADP(+) + prephenate -> 3-(4-hydroxyphenyl)pyruvate + CO2 + NADPH  (cytoplasm)
   Genes: TYR1
   Evidence: PMID 2697638
   KEGG R01730; MetaNetX MNXR103122

6. tyrosine transaminase (r_2119), EC 2.6.1.57, 2.6.1.7
   3-(4-hydroxyphenyl)pyruvate + L-alanine <-> L-tyrosine + pyruvate  (cytoplasm)
   Genes: ARO9
   Evidence: PMID 9491082, 9491083
   KEGG R00734; MetaNetX MNXR105000

7. phenylalanine transaminase (r_2117), EC 2.6.1.58, 2.6.1.7
   L-phenylalanine + pyruvate <-> keto-phenylpyruvate + L-alanine  (cytoplasm)
   Genes: ARO9
   Evidence: PMID 9491082, 9491083
   KEGG R00692; MetaNetX MNXR125716
   Note: MetaNetX ID curated (PR #220) | KEGG ID curated (PR #220)

8. phenylalanine transaminase (r_0851), EC 2.6.1.39, 2.6.1.57
   2-oxoglutarate + L-phenylalanine <-> keto-phenylpyruvate + L-glutamate  (cytoplasm)
   Genes: ARO8
   Evidence: PMID 9491082, 9491083
   KEGG R00694; MetaNetX MNXR126234
   Note: MetaNetX ID curated (PR #220)

9. tryptophan transaminase (r_2118), EC 2.6.1.57, 2.6.1.7
   keto-phenylpyruvate + L-tryptophan -> indole-3-pyruvate + L-phenylalanine  (cytoplasm)
   Genes: ARO9
   Evidence: PMID 9491082, 9491083
   KEGG R00684; MetaNetX MNXR104947

10. shikimate kinase (r_0997), EC 1.1.1.25, 2.5.1.19, 2.7.1.71, 4.2.1.10, 4.2.3.4
   ATP + shikimate -> 3-phosphoshikimic acid + ADP + H+  (cytoplasm)
   Genes: ARO1
   Evidence: PMID 6355828
   KEGG R02412; MetaNetX MNXR104379

11. 3-phosphoshikimate 1-carboxyvinyltransferase (r_0065), EC 1.1.1.25, 2.5.1.19, 2.7.1.71, 4.2.1.10, 4.2.3.4
   3-phosphoshikimic acid + phosphoenolpyruvate -> 5-O-(1-carboxyvinyl)-3-phosphoshikimic acid + phosphate  (cytoplasm)
   Genes: ARO1
   Evidence: PMID 6355828
   KEGG R03460; MetaNetX MNXR103226

12. chorismate synthase (r_0279), EC 4.2.3.5
   5-O-(1-carboxyvinyl)-3-phosphoshikimic acid -> chorismate + phosphate  (cytoplasm)
   Genes: ARO2
   Evidence: PMID 8971708
   KEGG R01714; MetaNetX MNXR96709

13. anthranilate synthase (r_0203), EC 4.1.3.27
   chorismate + L-glutamine -> anthranilate + H+ + L-glutamate + pyruvate  (cytoplasm)
   Genes: TRP2 and TRP3
   Evidence: PMID 8001582
   KEGG R00986; MetaNetX MNXR95843

14. anthranilate phosphoribosyltransferase (r_0202), EC 2.4.2.18
   anthranilate + PRPP -> diphosphate + N-(5-phospho-beta-D-ribosyl)anthranilate  (cytoplasm)
   Genes: TRP4
   KEGG R01073; MetaNetX MNXR95842

15. phosphoribosylanthranilate isomerase (r_0913), EC 5.3.1.24
   N-(5-phospho-beta-D-ribosyl)anthranilate -> 1-(2-carboxyphenylamino)-1-deoxy-D-ribulose 5-phosphate  (cytoplasm)
   Genes: TRP1
   Evidence: PMID 348687
   KEGG R03509; MetaNetX MNXR103156

16. indole-3-glycerol-phosphate synthase (r_0566), EC 4.1.1.48, 4.1.3.27
   1-(2-carboxyphenylamino)-1-deoxy-D-ribulose 5-phosphate + H+ -> 1-C-(indol-3-yl)glycerol 3-phosphate + CO2 + H2O  (cytoplasm)
   Genes: TRP3
   Evidence: PMID 6323449
   KEGG R03508; MetaNetX MNXR100814

17. tryptophan synthase (indoleglycerol phosphate) (r_1055), EC 4.2.1.20
   1-C-(indol-3-yl)glycerol 3-phosphate + L-serine -> glyceraldehyde 3-phosphate + H2O + L-tryptophan  (cytoplasm)
   Genes: TRP5
   Evidence: PMID 6342605
   MetaNetX MNXR132685

18. tryptophan transaminase (r_1056), EC 2.6.1.39, 2.6.1.57
   2-oxoglutarate + L-tryptophan -> indole-3-pyruvate + L-glutamate  (cytoplasm)
   Genes: ARO8
   Evidence: PMID 9491082, 9491083
   KEGG R00684; MetaNetX MNXR104947

19. chorismate mutase (r_0278), EC 5.4.99.5
   chorismate -> prephenate  (cytoplasm)
   Genes: ARO7
   Evidence: PMID 3027508
   KEGG R01715; MetaNetX MNXR96708

20. prephenate dehydratase (r_0938), EC 4.2.1.51
   H+ + prephenate -> CO2 + H2O + keto-phenylpyruvate  (cytoplasm)
   Genes: PHA2
   Evidence: PMID 7502583
   KEGG R01373; MetaNetX MNXR126086
   Note: MetaNetX ID curated (PR #220)